One subsystem of Subdoligranulum variabile DSM 15176 (cgj-tang/MAMBO_MCMC_run), a genome-scale metabolic model of Subdoligranulum variabile DSM 15176: 13 reactions and 60 genes.
The model file names no subsystems; reactions are grouped by the subsystem or pathway that their identifiers have in BiGG, VMH, KEGG or MetaCyc, so a group may be only a fragment of its pathway.

1. 2-dehydro-3-deoxy-D-gluconate-6-phosphate, EC 4.1.2.14
   2-Dehydro-3-deoxy-D-gluconate 6-phosphate ⇌ Glyceraldehyde 3-phosphate + pyruvate  (cytosol)
   Genes: 411471.5.peg.2634 or 411471.5.peg.3373

2. 2-Deoxy-D-ribose-5-phosphate acetaldehyde-lyase, EC 4.1.2.4
   2-deoxy-D-ribose 5-phosphate(2-) ⇌ acetaldehyde + Glyceraldehyde 3-phosphate  (cytosol)
   Genes: 0000000.0.peg.1738 or 0000000.0.peg.4795

3. transaldolase, EC 2.2.1.2
   Glyceraldehyde 3-phosphate + Sedoheptulose 7-phosphate ⇌ D-Erythrose 4-phosphate + D-Fructose 6-phosphate  (cytosol)
   Genes: 411471.5.peg.2149 or 411471.5.peg.5093 or 411471.5.peg.5292 or 411471.5.peg.5871

4. Sedoheptulose 1,7-bisphosphate D-glyceraldehyde-3-phosphate-lyase, EC 4.1.2.13
   Sedoheptulose 1,7-bisphosphate ⇌ Dihydroxyacetone phosphate + D-Erythrose 4-phosphate  (cytosol)
   Genes: 0000000.0.peg.1122 or 0000000.0.peg.1901 or 0000000.0.peg.2693 or 0000000.0.peg.3431 or 0000000.0.peg.4958 or 0000000.0.peg.5845

5. transketolase, EC 2.2.1.1
   D-Erythrose 4-phosphate + D-xylulose 5-phosphate(2-) ⇌ D-Fructose 6-phosphate + Glyceraldehyde 3-phosphate  (cytosol)
   Genes: 411471.5.peg.1111 or (411471.5.peg.1192 and 411471.5.peg.1193) or (411471.5.peg.2147 and 411471.5.peg.2148) or (411471.5.peg.2190 and 411471.5.peg.2191) or (411471.5.peg.2922 and 411471.5.peg.2923) or (411471.5.peg.5048 and 411471.5.peg.5049) or (411471.5.peg.5130 and 411471.5.peg.5131) or (411471.5.peg.5246 and 411471.5.peg.5247) or (411471.5.peg.5293 and 411471.5.peg.5294) or (411471.5.peg.5869 and 411471.5.peg.5870)

6. transketolase, EC 2.2.1.1
   alpha-D-Ribose 5-phosphate + D-xylulose 5-phosphate(2-) ⇌ Glyceraldehyde 3-phosphate + Sedoheptulose 7-phosphate  (cytosol)
   Genes: 411471.5.peg.1111 or (411471.5.peg.1192 and 411471.5.peg.1193) or (411471.5.peg.2147 and 411471.5.peg.2148) or (411471.5.peg.2190 and 411471.5.peg.2191) or (411471.5.peg.2922 and 411471.5.peg.2923) or (411471.5.peg.5048 and 411471.5.peg.5049) or (411471.5.peg.5130 and 411471.5.peg.5131) or (411471.5.peg.5246 and 411471.5.peg.5247) or (411471.5.peg.5293 and 411471.5.peg.5294) or (411471.5.peg.5869 and 411471.5.peg.5870)

7. ATPSedoheptulose 7-phosphate 1-phosphotransferase, EC 2.7.1.11
   ATP + Sedoheptulose 7-phosphate → ADP + H+ + Sedoheptulose 1,7-bisphosphate  (cytosol)
   Genes: (0000000.0.peg.1722 and 0000000.0.peg.1723) or 0000000.0.peg.1904 or 0000000.0.peg.3768 or 0000000.0.peg.3959 or 0000000.0.peg.467 or (0000000.0.peg.4779 and 0000000.0.peg.4780) or 0000000.0.peg.4961 or 0000000.0.peg.663

8. alpha-D-Glucose 6-phosphate ketol-isomerase, EC 5.3.1.9
   D-Glucose 6-phosphate ⇌ beta-D-glucose 6-phosphate  (cytosol)
   Genes: 0000000.0.peg.1160 or 0000000.0.peg.4114

9. D-ribulokinase, EC 2.7.1.47
   ATP + D-ribulose → ADP + H+ + D-ribulose 5-phosphate(2-)  (cytosol)
   Genes: 0000000.0.peg.2152 or 0000000.0.peg.5096

10. ribulose 5-phosphate 3-epimerase, EC 5.1.3.1
   D-ribulose 5-phosphate(2-) ⇌ D-xylulose 5-phosphate(2-)  (cytosol)
   Genes: 0000000.0.peg.1190 or 0000000.0.peg.2675 or 0000000.0.peg.3413 or 0000000.0.peg.5295 or 0000000.0.peg.5867

11. D-Xylulose 5-phosphate D-glyceraldehyde-3-phosphate-lyase, EC 4.1.2.22
   phosphate + D-xylulose 5-phosphate(2-) → Acetyl phosphate + Glyceraldehyde 3-phosphate + H2O  (cytosol)
   Genes: 0000000.0.peg.2193 or 0000000.0.peg.5133

12. ribose-5-phosphate isomerase, EC 5.3.1.6
   alpha-D-Ribose 5-phosphate ⇌ D-ribulose 5-phosphate(2-)  (cytosol)
   Genes: 411471.5.peg.1191 or 411471.5.peg.2605 or 411471.5.peg.3344 or 411471.5.peg.5868

13. 2-Deoxy-D-ribose 1-phosphate 1,5-phosphomutase Pentose phosphate pathway EC:5.4.2.7
   2-Deoxy-D-ribose 1-phosphate ⇌ 2-deoxy-D-ribose 5-phosphate(2-)  (cytosol)
   Genes: 0000000.0.peg.4155 or 0000000.0.peg.982

Subsystem: Pentose phosphate pathway